657317.3 (emmamglass/PATHGENN): Drug metabolism - cytochrome P450
Organism: Agathobacter rectalis M104/1
3 reactions and 1 gene.
The model file names no subsystems; reactions are grouped by the subsystem or pathway that their identifiers have in BiGG, VMH, KEGG or MetaCyc, so a group may be only a fragment of its pathway.
Identifiers like rme:Rmet_4943 are KEGG genes, often of other species, which seem to stand in for this genome's matching genes.

1. 2-phenyl-1,3-propanediol monocarbamate:NAD+ oxidoreductase, EC 1.1.1.1
   2-Phenyl-1,3-propanediol monocarbamate + NAD <-> 3-Carbamoyl-2-phenylpropionaldehyde + NADH + H+  (cytosol)
   Genes: rme:Rmet_4943

2. 4-hydroxy-5-phenyltetrahydro-1,3-oxazin-2-one:NAD+ oxidoreductase, EC 1.1.1.1
   4-Hydroxy-5-phenyltetrahydro-1,3-oxazin-2-one + NAD -> 5-Phenyl-1,3-oxazinane-2,4-dione + NADH + H+  (cytosol)
   Genes: rme:Rmet_4943

3. alcophosphamide:NAD+ oxidoreductase, EC 1.1.1.1
   Aldophosphamide + NADH + H+ <-> Alcophosphamide + NAD  (cytosol)
   Genes: rme:Rmet_4943